. (ModelSEED/MicrobiomeNotebooks): Lipopolysaccharide biosynthesis
Organism: an organism or community that the file does not name
12 reactions and 20 genes.
The model file names no subsystems; reactions are grouped by the subsystem or pathway that their identifiers have in BiGG, VMH, KEGG or MetaCyc, so a group may be only a fragment of its pathway.

1. phosphoenolpyruvate:D-arabinose-5-phosphate C-(1-carboxyvinyl)transferase (phosphate-hydrolysing, 2-carboxy-2-oxoethyl-forming), EC 2.5.1.55, 4.1.2.16
   H2O + Phosphoenolpyruvate + D-Arabinose5-phosphate -> Phosphate + 3-Deoxy-D-manno-octulosonate8-phosphate  (cytosol)
   Genes: HPMDBE_01485

2. 3-Deoxy-D-manno-octulosonate-8-phosphate 8-phosphohydrolase, EC 3.1.3.45
   H2O + 3-Deoxy-D-manno-octulosonate8-phosphate -> Phosphate + KDO  (cytosol)
   Genes: HPMDBE_00870 or HPMDBE_10735

3. CTP:3-deoxy-D-manno-octulosonate cytidylyltransferase, EC 2.7.7.38
   CTP + KDO -> PPi + H+ + CMP-KDO  (cytosol)
   Genes: HPMDBE_09610 or HPMDBE_15655

4. CMP-3-deoxy-D-manno-oct-2-ulosonate:(KDO)-lipid IVA 3-deoxy-D-manno-oct-2-ulosonate transferase, EC 2.4.99.13
   CMP-KDO + KDO-lipid IV(A) <-> CMP + H+ + kdo2-lipid iva  (cytosol)
   Genes: HPMDBE_12880

5. Endotoxin Synthesis (lauroyl transferase), EC 2.3.1.-, 2.3.1.241
   kdo2-lipid iva + Dodecanoyl-ACP -> Lauroyl-KDO2-lipid IV(A) + ACP  (cytosol)
   Genes: HPMDBE_00240 or HPMDBE_00240

6. CMP-3-deoxy-D-manno-oct-2-ulosonate:lipid IVA 3-deoxy-D-manno-oct-2-ulosonate transferase, EC 2.4.99.12
   CMP-KDO + Lipid IV(A) <-> CMP + H+ + KDO-lipid IV(A)  (cytosol)
   Genes: HPMDBE_12880

7. (R)-3-Hydroxytetradecanoly-[acyl-carrier-protein]:UDP-N-acetyl-glucosamine 3-O-(3-hydroxytetradecanoyl)transferase, EC 2.3.1.129
   UDP-N-acetylglucosamine + H+ + HMA -> UDP-3-O-(beta-hydroxymyristoyl)-N-acetylglucosamine + ACP  (cytosol)
   Genes: (HPMDBE_10330 or HPMDBE_12255) and (HPMDBE_10660 or HPMDBE_16675 or HPMDBE_20620 or HPMDBE_20640 or HPMDBE_20685 or HPMDBE_20705)

8. UDP-3-O-[(3R)-3-hydroxymyristoyl]-N-acetylglucosamine amidohydrolase, EC 3.5.1.108
   H2O + UDP-3-O-(beta-hydroxymyristoyl)-N-acetylglucosamine <-> Acetate + UDP-3-O-(beta-hydroxymyristoyl)-D-glucosamine  (cytosol)
   Genes: HPMDBE_12250

9. (3R)-3-hydroxymyristoyl-[acyl-carrier protein]:UDP-3-O-[(3R)-3-hydroxymyristoyl]-alpha-D-glucosamine N-acetyltransferase, EC 2.3.1.191
   UDP-3-O-(beta-hydroxymyristoyl)-D-glucosamine + HMA -> UDP-2,3-bis(3-hydroxytetradecanoyl)glucosamine + ACP  (cytosol)
   Genes: HPMDBE_12245

10. UDP-2,3-bis(3-hydroxytetradecanoyl)glucosamine:2,3-bis-(3-hydroxytetradecanoyl)-alpha-D-glucosaminyl-1-phosphate 2,3-bis(3-hydroxytetradecanoyl)-glucosaminyltransferase, EC 2.4.1.182
   UDP-2,3-bis(3-hydroxytetradecanoyl)glucosamine + Lipid X <-> UDP + Lipid A disaccharide  (cytosol)
   Genes: HPMDBE_15680

11. ATP:2,3,2',3'-tetrakis(3-hydroxytetradecanoyl)-D-glucosaminyl-beta-D-1,6-glucosaminyl-alpha-phosphate 4-O'-phosphotransferase, EC 2.7.1.130
   ATP + Lipid A disaccharide -> ADP + H+ + Lipid IV(A)  (cytosol)
   Genes: HPMDBE_22285

12. UDP-2,3-bis[(3R)-3-hydroxymyristoyl]-alpha-D-glucosamine 2,3-bis[(3R)-3-hydroxymyristoyl]-beta-D-glucosaminyl 1-phosphate phosphohydrolase, EC 3.6.1.54
   H2O + UDP-2,3-bis(3-hydroxytetradecanoyl)glucosamine -> 2 H+ + UMP + Lipid X  (cytosol)
   Genes: HPMDBE_15220